EMBL GEMs Arcobacter cryaerophilus L406: Cell Envelope Biosynthesis
Organism: Arcobacter cryaerophilus L406
101 reactions and 32 genes.
The model file names no subsystems; reactions are grouped by the subsystem or pathway that their identifiers have in BiGG, VMH, KEGG or MetaCyc, so a group may be only a fragment of its pathway.

reaction | equation | compartment | EC | gene rule | PMID
3-oxoacyl-[acyl-carrier-protein] reductase (n-C4:0) | Acetoacetyl-ACP + H+ + Nicotinamide adenine dinucleotide phosphate - reduced <-> (3R)-3-Hydroxyacyl-[acyl-carrier protein] + Nicotinamide adenine dinucleotide phosphate | cytosol | 1.1.1.100 | WP_066221083.1 | -
3-hydroxyacyl-[acyl-carrier-protein] dehydratase (n-C4:0) | (3R)-3-Hydroxyacyl-[acyl-carrier protein] -> But-2-enoyl-[acyl-carrier protein] + H2O | cytosol | 4.2.1.58 | WP_066153661.1 | -
Enoyl-[acyl-carrier-protein] reductase (NADPH) (n-C4:0) | But-2-enoyl-[acyl-carrier protein] + H+ + Nicotinamide adenine dinucleotide phosphate - reduced -> Butyryl-ACP (n-C4:0ACP) + Nicotinamide adenine dinucleotide phosphate | cytosol | 2.3.1.86 | - | -
3-oxoacyl-[acyl-carrier-protein] synthase (n-C6:0) | Butyryl-ACP (n-C4:0ACP) + H+ + Malonyl-[acyl-carrier protein] -> 3-Oxohexanoyl-[acyl-carrier protein] + Acyl carrier protein + CO2 | cytosol | 2.3.1.86 | WP_066219851.1 or WP_082762635.1 | -
3-oxoacyl-[acyl-carrier-protein] reductase (n-C6:0) | 3-Oxohexanoyl-[acyl-carrier protein] + H+ + Nicotinamide adenine dinucleotide phosphate - reduced <-> (R)-3-Hydroxyhexanoyl-[acyl-carrier protein] + Nicotinamide adenine dinucleotide phosphate | cytosol | 2.3.1.86 | WP_066221083.1 | -
3-hydroxyacyl-[acyl-carrier-protein] dehydratase (n-C6:0) | (R)-3-Hydroxyhexanoyl-[acyl-carrier protein] -> H2O + Trans-Hex-2-enoyl-[acyl-carrier protein] | cytosol | 4.2.1.59 | WP_066153661.1 | -
Enoyl-[acyl-carrier-protein] reductase (NADH) (n-C6:0) | H+ + Nicotinamide adenine dinucleotide - reduced + Trans-Hex-2-enoyl-[acyl-carrier protein] -> Hexanoyl-ACP (n-C6:0ACP) + Nicotinamide adenine dinucleotide | cytosol | 2.3.1.- | - | -
3-oxoacyl-[acyl-carrier-protein] synthase (n-C8:0) | H+ + Hexanoyl-ACP (n-C6:0ACP) + Malonyl-[acyl-carrier protein] -> 3-Oxooctanoyl-[acyl-carrier protein] + Acyl carrier protein + CO2 | cytosol | 2.3.1.86 | WP_066219851.1 or WP_082762635.1 | -
3-oxoacyl-[acyl-carrier-protein] reductase (n-C8:0) | 3-Oxooctanoyl-[acyl-carrier protein] + H+ + Nicotinamide adenine dinucleotide phosphate - reduced <-> (R)-3-Hydroxyoctanoyl-[acyl-carrier protein] + Nicotinamide adenine dinucleotide phosphate | cytosol | 2.3.1.86 | WP_066221083.1 | -
3-hydroxyacyl-[acyl-carrier-protein] dehydratase (n-C8:0) | (R)-3-Hydroxyoctanoyl-[acyl-carrier protein] -> H2O + Trans-Oct-2-enoyl-[acyl-carrier protein] | cytosol | 4.2.1.59 | WP_066153661.1 | -
Enoyl-[acyl-carrier-protein] reductase (NADH) (n-C8:0) | H+ + Nicotinamide adenine dinucleotide - reduced + Trans-Oct-2-enoyl-[acyl-carrier protein] -> Nicotinamide adenine dinucleotide + Octanoyl-ACP (n-C8:0ACP) | cytosol | 2.3.1.- | - | -
3-oxoacyl-[acyl-carrier-protein] synthase (n-C10:0) | H+ + Malonyl-[acyl-carrier protein] + Octanoyl-ACP (n-C8:0ACP) -> 3-Oxodecanoyl-[acyl-carrier protein] + Acyl carrier protein + CO2 | cytosol | 2.3.1.86 | WP_066219851.1 or WP_082762635.1 | -
3-oxoacyl-[acyl-carrier-protein] reductase (n-C10:0) | 3-Oxodecanoyl-[acyl-carrier protein] + H+ + Nicotinamide adenine dinucleotide phosphate - reduced <-> (R)-3-Hydroxydecanoyl-[acyl-carrier protein] + Nicotinamide adenine dinucleotide phosphate | cytosol | 2.3.1.86 | WP_066221083.1 | -
3-hydroxyacyl-[acyl-carrier-protein] dehydratase (n-C10:0) | (R)-3-Hydroxydecanoyl-[acyl-carrier protein] -> H2O + Trans-Dec-2-enoyl-[acyl-carrier protein] | cytosol | 4.2.1.59 | WP_066153661.1 | -
Enoyl-[acyl-carrier-protein] reductase (NADH) (n-C10:0) | H+ + Nicotinamide adenine dinucleotide - reduced + Trans-Dec-2-enoyl-[acyl-carrier protein] -> Decanoyl-ACP (n-C10:0ACP) + Nicotinamide adenine dinucleotide | cytosol | 2.3.1.- | - | -
3-oxoacyl-[acyl-carrier-protein] synthase (n-C12:0) | Decanoyl-ACP (n-C10:0ACP) + H+ + Malonyl-[acyl-carrier protein] -> 3-Oxododecanoyl-[acyl-carrier protein] + Acyl carrier protein + CO2 | cytosol | 2.3.1.86 | WP_066219851.1 or WP_082762635.1 | -
3-oxoacyl-[acyl-carrier-protein] reductase (n-C12:0) | 3-Oxododecanoyl-[acyl-carrier protein] + H+ + Nicotinamide adenine dinucleotide phosphate - reduced <-> (R)-3-Hydroxydodecanoyl-[acyl-carrier protein] + Nicotinamide adenine dinucleotide phosphate | cytosol | 2.3.1.86 | WP_066221083.1 | -
3-hydroxyacyl-[acyl-carrier-protein] dehydratase (n-C12:0) | (R)-3-Hydroxydodecanoyl-[acyl-carrier protein] -> H2O + Trans-Dodec-2-enoyl-[acyl-carrier protein] | cytosol | 4.2.1.59 | WP_066153661.1 | -
Enoyl-[acyl-carrier-protein] reductase (NADPH) (n-C12:0) | H+ + Nicotinamide adenine dinucleotide phosphate - reduced + Trans-Dodec-2-enoyl-[acyl-carrier protein] -> Dodecanoyl-ACP (n-C12:0ACP) + Nicotinamide adenine dinucleotide phosphate | cytosol | 2.3.1.86 | - | -
3-oxoacyl-[acyl-carrier-protein] synthase (n-C14:0) | Dodecanoyl-ACP (n-C12:0ACP) + H+ + Malonyl-[acyl-carrier protein] -> 3-Oxotetradecanoyl-[acyl-carrier protein] + Acyl carrier protein + CO2 | cytosol | 2.3.1.86 | WP_066219851.1 or WP_082762635.1 | -
3-oxoacyl-[acyl-carrier-protein] reductase (n-C14:0) | 3-Oxotetradecanoyl-[acyl-carrier protein] + H+ + Nicotinamide adenine dinucleotide phosphate - reduced <-> (R)-3-Hydroxytetradecanoyl-[acyl-carrier protein] + Nicotinamide adenine dinucleotide phosphate | cytosol | 2.3.1.86 | WP_066221083.1 | -
3-hydroxyacyl-[acyl-carrier-protein] dehydratase (n-C14:0) | (R)-3-Hydroxytetradecanoyl-[acyl-carrier protein] -> H2O + Trans-Tetradec-2-enoyl-[acyl-carrier protein] | cytosol | 4.2.1.59 | WP_066153661.1 | -
Enoyl-[acyl-carrier-protein] reductase (NADH) (n-C14:0) | H+ + Nicotinamide adenine dinucleotide - reduced + Trans-Tetradec-2-enoyl-[acyl-carrier protein] -> Myristoyl-ACP (n-C14:0ACP) + Nicotinamide adenine dinucleotide | cytosol | 2.3.1.- | - | -
3-oxoacyl-[acyl-carrier-protein] synthase (n-C16:0) | H+ + Malonyl-[acyl-carrier protein] + Myristoyl-ACP (n-C14:0ACP) -> 3-Oxohexadecanoyl-[acyl-carrier protein] + Acyl carrier protein + CO2 | cytosol | 2.3.1.86 | WP_066219851.1 or WP_082762635.1 | -
3-oxoacyl-[acyl-carrier-protein] reductase (n-C16:0) | 3-Oxohexadecanoyl-[acyl-carrier protein] + H+ + Nicotinamide adenine dinucleotide phosphate - reduced <-> R-3-hydroxypalmitoyl-[acyl-carrier protein] + Nicotinamide adenine dinucleotide phosphate | cytosol | 2.3.1.86 | WP_066221083.1 | -
3-hydroxyacyl-[acyl-carrier-protein] dehydratase (n-C16:0) | R-3-hydroxypalmitoyl-[acyl-carrier protein] -> H2O + Trans-Hexadec-2-enoyl-[acyl-carrier protein] | cytosol | 4.2.1.59 | WP_066153661.1 | -
Enoyl-[acyl-carrier-protein] reductase (NADH) (n-C16:0) | H+ + Nicotinamide adenine dinucleotide - reduced + Trans-Hexadec-2-enoyl-[acyl-carrier protein] -> Nicotinamide adenine dinucleotide + Palmitoyl-ACP (n-C16:0ACP) | cytosol | 1.3.1.9 | - | -
3-oxoacyl-[acyl-carrier-protein] synthase (n-C18:0) | H+ + Malonyl-[acyl-carrier protein] + Palmitoyl-ACP (n-C16:0ACP) -> 3-Oxooctadecanoyl-[acyl-carrier protein] + Acyl carrier protein + CO2 | cytosol | 2.3.1.41 | WP_066219851.1 or WP_082762635.1 | -
3-oxoacyl-[acyl-carrier-protein] reductase (n-C18:0) | 3-Oxooctadecanoyl-[acyl-carrier protein] + H+ + Nicotinamide adenine dinucleotide phosphate - reduced <-> (R)-3-Hydroxyoctadecanoyl-[acyl-carrier protein] + Nicotinamide adenine dinucleotide phosphate | cytosol | 1.1.1.100 | WP_066221083.1 | -
3-hydroxyacyl-[acyl-carrier-protein] dehydratase (n-C18:0) | (R)-3-Hydroxyoctadecanoyl-[acyl-carrier protein] -> H2O + Trans-octadec-2-enoyl-[acyl-carrier protein] | cytosol | 4.2.1.61 | WP_066153661.1 | -
Enoyl-[acyl-carrier-protein] reductase (NADH) (n-C18:0) | H+ + Nicotinamide adenine dinucleotide - reduced + Trans-octadec-2-enoyl-[acyl-carrier protein] -> Nicotinamide adenine dinucleotide + Octadecanoyl-ACP (n-C18:0ACP) | cytosol | 1.3.1.9 | - | -
Acyl-[acyl-carrier-protein] synthetase (n-C14:0) | Acyl carrier protein + ATP + Tetradecanoate (n-C14:0) -> AMP + Myristoyl-ACP (n-C14:0ACP) + Diphosphate | cytosol | 6.2.1.20 | - | -
Acyl-[acyl-carrier-protein] synthetase  (n-C14:1) | Acyl carrier protein + ATP + Tetradecenoate (n-C14:1) -> AMP + Diphosphate + Cis-tetradec-7-enoyl-[acyl-carrier protein] (n-C14:1) | cytosol | 6.2.1.20 | - | -
3-oxoacyl-[acyl-carrier-protein] synthase (n-C16:1) | H+ + Malonyl-[acyl-carrier protein] + Cis-tetradec-7-enoyl-[acyl-carrier protein] (n-C14:1) -> 3-oxo-cis-palm-9-eoyl-[acyl-carrier protein] + Acyl carrier protein + CO2 | cytosol | 2.3.1.41 | WP_066219851.1 or WP_082762635.1 | -
3-oxoacyl-[acyl-carrier-protein] reductase (n-C16:1) | 3-oxo-cis-palm-9-eoyl-[acyl-carrier protein] + H+ + Nicotinamide adenine dinucleotide phosphate - reduced -> (R)-3-hydroxy-cis-palm-9-eoyl-[acyl-carrier protein] + Nicotinamide adenine dinucleotide phosphate | cytosol | 1.1.1.100 | WP_066221083.1 | -
3-hydroxyacyl-[acyl-carrier-protein] dehydratase (n-C16:1) | (R)-3-hydroxy-cis-palm-9-eoyl-[acyl-carrier protein] -> H2O + Trans-3-cis-9-palmitoleoyl-[acyl-carrier protein] | cytosol | 4.2.1.61 | WP_066153661.1 | -
Enoyl-[acyl-carrier-protein] reductase (NADH) (n-C16:1) | H+ + Nicotinamide adenine dinucleotide - reduced + Trans-3-cis-9-palmitoleoyl-[acyl-carrier protein] -> Cis-hexadec-9-enoyl-[acyl-carrier protein] (n-C16:1) + Nicotinamide adenine dinucleotide | cytosol | 1.3.1.9 | - | -
3-oxoacyl-[acyl-carrier-protein] synthase (n-C18:1) | H+ + Cis-hexadec-9-enoyl-[acyl-carrier protein] (n-C16:1) + Malonyl-[acyl-carrier protein] -> 3-oxo-cis-vacc-11-enoyl-[acyl-carrier protein] + Acyl carrier protein + CO2 | cytosol | 2.3.1.179 | WP_066219851.1 or WP_082762635.1 | -
3-oxoacyl-[acyl-carrier-protein] reductase (n-C18:1) | 3-oxo-cis-vacc-11-enoyl-[acyl-carrier protein] + H+ + Nicotinamide adenine dinucleotide phosphate - reduced -> (R)-3-hydroxy-cis-vacc-11-enoyl-[acyl-carrier protein] + Nicotinamide adenine dinucleotide phosphate | cytosol | 1.1.1.100 | WP_066221083.1 | -
3-hydroxyacyl-[acyl-carrier-protein] dehydratase (n-C18:1) | (R)-3-hydroxy-cis-vacc-11-enoyl-[acyl-carrier protein] -> H2O + Trans-3-cis-11-vacceoyl-[acyl-carrier protein] | cytosol | 4.2.1.61 | WP_066153661.1 | -
Enoyl-[acyl-carrier-protein] reductase (NADPH) (n-C18:1) | H+ + Nicotinamide adenine dinucleotide phosphate - reduced + Trans-3-cis-11-vacceoyl-[acyl-carrier protein] -> Nicotinamide adenine dinucleotide phosphate + Cis-octadec-11-enoyl-[acyl-carrier protein] (n-C18:1) | cytosol | 1.3.1.10 | - | -
Acyl-[acyl-carrier-protein] synthetase  (n-C16:0) | Acyl carrier protein + ATP + Hexadecanoate (n-C16:0) -> AMP + Palmitoyl-ACP (n-C16:0ACP) + Diphosphate | cytosol | 6.2.1.20 | - | -
Acyl-[acyl-carrier-protein] synthetase  (n-C16:1) | Acyl carrier protein + ATP + Hexadecenoate (n-C16:1) -> AMP + Cis-hexadec-9-enoyl-[acyl-carrier protein] (n-C16:1) + Diphosphate | cytosol | - | - | -
Acyl-[acyl-carrier-protein] synthetase  (n-C18:1) | Acyl carrier protein + ATP + Octadecenoate (n-C18:1) -> AMP + Cis-octadec-11-enoyl-[acyl-carrier protein] (n-C18:1) + Diphosphate | cytosol | - | - | -
Acyl-[acyl-carrier-protein] synthetase  (n-C12:0) | Acyl carrier protein + ATP + Dodecanoate (n-C12:0) -> AMP + Dodecanoyl-ACP (n-C12:0ACP) + Diphosphate | cytosol | 6.2.1. | - | -
Trans-2-decenoyl-ACP isomerase | Trans-Dec-2-enoyl-[acyl-carrier protein] <-> Cis-dec-3-enoyl-[acyl-carrier protein] (n-C10:1) | cytosol | - | WP_066153661.1 | -
3-oxoacyl-[acyl-carrier-protein] synthase (n-C12:1) | Cis-dec-3-enoyl-[acyl-carrier protein] (n-C10:1) + H+ + Malonyl-[acyl-carrier protein] -> 3-oxo-cis-dodec-5-enoyl-[acyl-carrier protein] + Acyl carrier protein + CO2 | cytosol | 2.3.1.41 | WP_066219851.1 or WP_082762635.1 | -
3-oxoacyl-[acyl-carrier-protein] reductase (n-C12:1) | 3-oxo-cis-dodec-5-enoyl-[acyl-carrier protein] + H+ + Nicotinamide adenine dinucleotide phosphate - reduced -> (R)-3-hydroxy-cis-dodec-5-enoyl-[acyl-carrier protein] + Nicotinamide adenine dinucleotide phosphate | cytosol | 1.1.1.100 | WP_066221083.1 | -
3-hydroxyacyl-[acyl-carrier-protein] dehydratase (n-C12:1) | (R)-3-hydroxy-cis-dodec-5-enoyl-[acyl-carrier protein] -> H2O + Trans-3-cis-5-dodecenoyl-[acyl-carrier protein] | cytosol | 4.2.1.61 | WP_066153661.1 | -
Enoyl-[acyl-carrier-protein] reductase (NADPH) (n-C12:1) | H+ + Nicotinamide adenine dinucleotide phosphate - reduced + Trans-3-cis-5-dodecenoyl-[acyl-carrier protein] -> Cis-dodec-5-enoyl-[acyl-carrier protein] (n-C12:1) + Nicotinamide adenine dinucleotide phosphate | cytosol | 1.3.1.10 | - | -
3-oxoacyl-[acyl-carrier-protein] synthase (n-C14:1) | Cis-dodec-5-enoyl-[acyl-carrier protein] (n-C12:1) + H+ + Malonyl-[acyl-carrier protein] -> 3-oxo-cis-myristol-7-eoyl-[acyl-carrier protein] + Acyl carrier protein + CO2 | cytosol | 2.3.1.41 | WP_066219851.1 or WP_082762635.1 | -
3-oxoacyl-[acyl-carrier-protein] reductase (n-C14:1) | 3-oxo-cis-myristol-7-eoyl-[acyl-carrier protein] + H+ + Nicotinamide adenine dinucleotide phosphate - reduced -> (R)-3-hydroxy-cis-myristol-7-eoyl-[acyl-carrier protein] + Nicotinamide adenine dinucleotide phosphate | cytosol | 1.1.1.100 | WP_066221083.1 | -
3-hydroxyacyl-[acyl-carrier-protein] dehydratase (n-C14:1) | (R)-3-hydroxy-cis-myristol-7-eoyl-[acyl-carrier protein] -> H2O + Trans-3-cis-7-myristoleoyl-[acyl-carrier protein] | cytosol | 4.2.1.61 | WP_066153661.1 | -
Enoyl-[acyl-carrier-protein] reductase (NADH) (n-C14:1) | H+ + Nicotinamide adenine dinucleotide - reduced + Trans-3-cis-7-myristoleoyl-[acyl-carrier protein] -> Nicotinamide adenine dinucleotide + Cis-tetradec-7-enoyl-[acyl-carrier protein] (n-C14:1) | cytosol | 1.3.1.9 | - | -
D-alanine-D-alanine ligase (reversible) | 2 D-Alanine + ATP <-> ADP + D-Alanyl-D-alanine + H+ + Phosphate | cytosol | 6.3.2.4 | WP_066220240.1 | -
UDP-N-acetylmuramoyl-L-alanyl-D-glutamyl-meso-2,6-diaminopimeloyl-D-alanyl-D-alanine synthetase | D-Alanyl-D-alanine + ATP + UDP-N-acetylmuramoyl-L-alanyl-D-gamma-glutamyl-meso-2,6-diaminopimelate -> ADP + H+ + Phosphate + UDP-N-acetylmuramoyl-L-alanyl-D-glutamyl-meso-2,6-diaminopimeloyl-D-alanyl-D-alanine | cytosol | 6.3.2.10 | WP_066220234.1 | -
Phospho-N-acetylmuramoyl-pentapeptide-transferase (meso-2,6-diaminopimelate) | Undecaprenyl phosphate + UDP-N-acetylmuramoyl-L-alanyl-D-glutamyl-meso-2,6-diaminopimeloyl-D-alanyl-D-alanine -> Undecaprenyl-diphospho-N-acetylmuramoyl-L-alanyl-D-glutamyl-meso-2,6-diaminopimeloyl-D-alanyl-D-alanine + UMP | cytosol | 2.7.8.13 | WP_066220576.1 | -
UDP-N-acetylglucosamine-N-acetylmuramyl-(pentapeptide)pyrophosphoryl-undecaprenol N-acetylglucosamine transferase | UDP-N-acetyl-D-glucosamine + Undecaprenyl-diphospho-N-acetylmuramoyl-L-alanyl-D-glutamyl-meso-2,6-diaminopimeloyl-D-alanyl-D-alanine -> H+ + Undecaprenyl-diphospho-N-acetylmuramoyl-(N-acetylglucosamine)-L-ala-D-glu-meso-2,6-diaminopimeloyl-D-ala-D-ala + UDP | cytosol | 2.4.1.227 | WP_066220154.1 | -
PBP substrate translocator | Undecaprenyl-diphospho-N-acetylmuramoyl-(N-acetylglucosamine)-L-ala-D-glu-meso-2,6-diaminopimeloyl-D-ala-D-ala [cytosol] <-> Undecaprenyl-diphospho-N-acetylmuramoyl-(N-acetylglucosamine)-L-ala-D-glu-meso-2,6-diaminopimeloyl-D-ala-D-ala [extracellular space] | several | - | - | -
Fatty-acid-CoA ligase (dodecanoate transport via vectoral Co-A coupling) | ATP [cytosol] + Coenzyme A [cytosol] + Dodecanoate (n-C12:0) [periplasm] + H+ [periplasm] -> AMP [cytosol] + Dodecanoyl-CoA (n-C12:0CoA) [cytosol] + H+ [cytosol] + Diphosphate [cytosol] | several | - | WP_066221085.1 | -
Fatty-acid-CoA thioesterase (dodecanoate) | Dodecanoyl-CoA (n-C12:0CoA) + H2O -> Coenzyme A + Dodecanoate (n-C12:0) + H+ | cytosol | 3.1.2.2 | - | -
Fatty-acid-CoA ligase (tetradecanoate transport via vectoral Co-A coupling) | ATP [cytosol] + Coenzyme A [cytosol] + H+ [periplasm] + Tetradecanoate (n-C14:0) [periplasm] -> AMP [cytosol] + H+ [cytosol] + Diphosphate [cytosol] + Tetradecanoyl-CoA (n-C14:0CoA) [cytosol] | several | - | WP_066221085.1 | -
Fatty-acid-CoA thioesterase (tetradecanoate) | H2O + Tetradecanoyl-CoA (n-C14:0CoA) -> Coenzyme A + H+ + Tetradecanoate (n-C14:0) | cytosol | 3.1.2.2 | WP_066153336.1 | -
Fatty-acid-CoA ligase (tetradecenoate transport via vectoral Co-A coupling) | ATP [cytosol] + Coenzyme A [cytosol] + H+ [periplasm] + Tetradecenoate (n-C14:1) [periplasm] -> AMP [cytosol] + H+ [cytosol] + Diphosphate [cytosol] + Tetradecenoyl-CoA (n-C14:1CoA) [cytosol] | several | - | WP_066221085.1 | -
Fatty-acid-CoA thioesterase (tetradecenoate) | H2O + Tetradecenoyl-CoA (n-C14:1CoA) -> Coenzyme A + H+ + Tetradecenoate (n-C14:1) | cytosol | - | - | -
Fatty-acid-CoA ligase (hexadecanoate transport via vectoral Co-A coupling) | ATP [cytosol] + Coenzyme A [cytosol] + H+ [periplasm] + Hexadecanoate (n-C16:0) [periplasm] -> AMP [cytosol] + H+ [cytosol] + Palmitoyl-CoA (n-C16:0CoA) [cytosol] + Diphosphate [cytosol] | several | - | WP_066221085.1 | -
Fatty-acid-CoA thioesterase (hexadecanoate) | H2O + Palmitoyl-CoA (n-C16:0CoA) -> Coenzyme A + H+ + Hexadecanoate (n-C16:0) | cytosol | 3.1.2.22 | WP_066153336.1 | -
Fatty-acid-CoA ligase (hexadecenoate transport via vectoral Co-A coupling) | ATP [cytosol] + Coenzyme A [cytosol] + H+ [periplasm] + Hexadecenoate (n-C16:1) [periplasm] -> AMP [cytosol] + H+ [cytosol] + Hexadecenoyl-CoA (n-C16:1CoA) [cytosol] + Diphosphate [cytosol] | several | - | WP_066221085.1 | -
Fatty-acid-CoA thioesterase (hexadecenoate) | H2O + Hexadecenoyl-CoA (n-C16:1CoA) -> Coenzyme A + H+ + Hexadecenoate (n-C16:1) | cytosol | - | WP_066153336.1 | -
Fatty-acid-CoA ligase (octadecanoate transport via vectoral Co-A coupling) | ATP [cytosol] + Coenzyme A [cytosol] + H+ [periplasm] + Octadecanoate (n-C18:0) [periplasm] -> AMP [cytosol] + H+ [cytosol] + Diphosphate [cytosol] + Stearoyl-CoA (n-C18:0CoA) [cytosol] | several | - | WP_066221085.1 | -
Fatty-acid-CoA ligase (octadecenoate transport via vectoral Co-A coupling) | ATP [cytosol] + Coenzyme A [cytosol] + H+ [periplasm] + Octadecenoate (n-C18:1) [periplasm] -> AMP [cytosol] + H+ [cytosol] + Octadecenoyl-CoA (n-C18:1CoA) [cytosol] + Diphosphate [cytosol] | several | - | WP_066221085.1 | -
Fatty-acid-CoA thioesterase (octadecenoate) | H2O + Octadecenoyl-CoA (n-C18:1CoA) -> Coenzyme A + H+ + Octadecenoate (n-C18:1) | cytosol | - | - | -
Fatty-acid-CoA ligase (hexanoate transport via vectoral Co-A coupling) | ATP [cytosol] + Coenzyme A [cytosol] + H+ [periplasm] + Hexanoate (n-C6:0) [periplasm] -> AMP [cytosol] + H+ [cytosol] + Hexanoyl-CoA (n-C6:0CoA) [cytosol] + Diphosphate [cytosol] | several | - | WP_066221085.1 | -
Fatty-acid-CoA thioesterase (hexanoate) | H2O + Hexanoyl-CoA (n-C6:0CoA) -> Coenzyme A + H+ + Hexanoate (n-C6:0) | cytosol | - | - | -
Glucosamine-1-phosphate N-acetyltransferase | Acetyl-CoA + D-Glucosamine 1-phosphate -> N-Acetyl-D-glucosamine 1-phosphate + Coenzyme A + H+ | cytosol | 2.3.1.157 | WP_066220603.1 or WP_066221200.1 or WP_082762656.1 | -
UDP-N-acetylglucosamine diphosphorylase | N-Acetyl-D-glucosamine 1-phosphate + H+ + UTP -> Diphosphate + UDP-N-acetyl-D-glucosamine | cytosol | 2.7.7.23 | WP_066220603.1 or WP_066221200.1 or WP_082762656.1 | -
UDP-N-acetylglucosamine 1-carboxyvinyltransferase | Phosphoenolpyruvate + UDP-N-acetyl-D-glucosamine -> Phosphate + UDP-N-acetyl-3-O-(1-carboxyvinyl)-D-glucosamine | cytosol | 2.5.1.7 | WP_066218750.1 | -
UDP-N-acetylenolpyruvoylglucosamine reductase | H+ + Nicotinamide adenine dinucleotide phosphate - reduced + UDP-N-acetyl-3-O-(1-carboxyvinyl)-D-glucosamine -> Nicotinamide adenine dinucleotide phosphate + UDP-N-acetylmuramate | cytosol | 1.3.1.98 | WP_066221038.1 | -
UDP-N-acetylmuramoyl-L-alanine synthetase | L-Alanine + ATP + UDP-N-acetylmuramate -> ADP + H+ + Phosphate + UDP-N-acetylmuramoyl-L-alanine | cytosol | 6.3.2.8 | WP_066221516.1 | -
UDP-N-acetylmuramoyl-L-alanyl-D-glutamate synthetase | ATP + D-Glutamate + UDP-N-acetylmuramoyl-L-alanine -> ADP + H+ + Phosphate + UDP-N-acetylmuramoyl-L-alanyl-D-glutamate | cytosol | 6.3.2.9 | WP_066220597.1 | -
UDP-N-acetylmuramoyl-L-alanyl-D-glutamyl-meso-2,6-diaminopimelate synthetase | Meso-2,6-Diaminoheptanedioate + ATP + UDP-N-acetylmuramoyl-L-alanyl-D-glutamate -> ADP + H+ + Phosphate + UDP-N-acetylmuramoyl-L-alanyl-D-gamma-glutamyl-meso-2,6-diaminopimelate | cytosol | 6.3.2.13 | WP_066220262.1 | -
Glucose-1-phosphate thymidylyltransferase | DTTP + D-Glucose 1-phosphate + H+ -> DTDPglucose + Diphosphate | cytosol | 2.7.7.24 | WP_066218692.1 or WP_066221139.1 | -
DTDPglucose 4,6-dehydratase | DTDPglucose -> DTDP-4-dehydro-6-deoxy-D-glucose + H2O | cytosol | 4.2.1.46 | WP_066218683.1 or WP_066221064.1 | -
DTDP-4-dehydrorhamnose 3,5-epimerase | DTDP-4-dehydro-6-deoxy-D-glucose -> DTDP-4-dehydro-6-deoxy-L-mannose | cytosol | 5.1.3.13 | WP_066218689.1 or WP_082762649.1 | -
DTDP-4-dehydrorhamnose reductase | DTDP-4-dehydro-6-deoxy-L-mannose + H+ + Nicotinamide adenine dinucleotide phosphate - reduced -> DTDP-L-rhamnose + Nicotinamide adenine dinucleotide phosphate | cytosol | 1.1.1.133 | WP_082762619.1 | -
UTP-glucose-1-phosphate uridylyltransferase (irreversible) | D-Glucose 1-phosphate + H+ + UTP -> Diphosphate + UDPglucose | cytosol | 2.7.7.9 | WP_066163964.1 or WP_066221200.1 | -
UDPglucose 6-dehydrogenase | H2O + 2 Nicotinamide adenine dinucleotide + UDPglucose -> 3 H+ + 2 Nicotinamide adenine dinucleotide - reduced + UDP-D-glucuronate | cytosol | 1.1.1.22 | - | -
Glutamine-fructose-6-phosphate transaminase | D-Fructose 6-phosphate + L-Glutamine -> D-Glucosamine 6-phosphate + L-Glutamate | cytosol | 2.6.1.16 | WP_066219380.1 | -
Phosphoglucosamine mutase | D-Glucosamine 1-phosphate <-> D-Glucosamine 6-phosphate | cytosol | 5.4.2.10 | WP_066220966.1 | -
Glutamate racemase | D-Glutamate <-> L-Glutamate | cytosol | 5.1.1.3 | WP_066222233.1 | -
Murein D,D-carboxypeptidase (murein5px4p) (periplasm) | H2O + Two disacharide linked murein units, pentapeptide crosslinked tetrapeptide (A2pm->D-ala) (middle of chain) -> D-Alanine + Two disacharide linked murein units, tetrapeptide corsslinked tetrapeptide (A2pm->D-ala) (middle of chain) | extracellular space | 3.4.16.4 | WP_066219309.1 | -
Murein D,D-carboxypeptidase (murein5px4px4p) (periplasm) | H2O + Three disacharide linked murein units (pentapeptide crosslinked tetrapeptide (A2pm->D-ala) tetrapeptide corsslinked tetrapeptide (A2pm->D-ala)) (middle of chain) -> D-Alanine + Three disacharide linked murein units (tetrapeptide crosslinked tetrapeptide (A2pm->D-ala) & tetrapeptide corsslinked tetrapeptide (A2pm->D-ala)) (middle of chain) | extracellular space | 3.4.16.4 | WP_066219309.1 | -
Murein D,D-carboxypeptidase (murein5p5p) (periplasm) | H2O + Two linked disacharide pentapeptide murein units (uncrosslinked, middle of chain) -> D-Alanine + Two linked disacharide pentapeptide and tetrapeptide murein units (uncrosslinked, middle of chain) | extracellular space | 3.4.16.4 | WP_066219309.1 | -
Murein D,D-carboxypeptidase (murein5p4p) (periplasm) | H2O + Two linked disacharide pentapeptide and tetrapeptide murein units (uncrosslinked, middle of chain) -> D-Alanine + Two linked disacharide tetrapeptide murein units (uncrosslinked, middle of chain) | extracellular space | 3.4.16.4 | WP_066219309.1 | -
Murein D,D-carboxypeptidase (murein5p3p) (periplasm) | H2O + Two linked disacharide pentapeptide and tripeptide murein units (uncrosslinked, middle of chain) -> D-Alanine + Two linked disacharide tetrapeptide and tripeptide murein units (uncrosslinked, middle of chain) | extracellular space | 3.4.16.4 | WP_066219309.1 | -
Myo-inositol 1-phosphatase | H2O + 1D-myo-Inositol 1-phosphate -> Myo-Inositol + Phosphate | cytosol | 3.1.3.25 | WP_066218710.1 | -
Undecaprenyl-diphosphatase | H2O + Undecaprenyl diphosphate -> H+ + Phosphate + Undecaprenyl phosphate | cytosol | - | WP_066220157.1 | -
Undecaprenyl phosphate 4-amino-4-deoxy L-arabinose synthase | Undecaprenyl phosphate + Uridine 5''-diphospho-{beta}-4-deoxy-4-amino-L-arabinose -> Undecaprenyl phosphate-4-amino-4-deoxy-L-arabinose + UDP | cytosol | - | - | -
Undecaprenyl-diphosphatase (periplasm) | H2O + Undecaprenyl diphosphate -> H+ + Phosphate + Undecaprenyl phosphate | extracellular space | - | WP_066220157.1 | -
GDP-mannose phyrophosphatase | GDP-D-mannose + H2O -> GMP + 2 H+ + D-Mannose 1-phosphate | cytosol | 3.6.1.21 | - | -
Mannose-1-phosphate guanylyltransferase (GDP) | GDP + H+ + D-Mannose 1-phosphate -> GDP-D-mannose + Phosphate | cytosol | 2.7.7.22 | WP_066221200.1 | -

Genes: WP_066153661.1, WP_066221083.1, WP_066219851.1, WP_082762635.1, WP_066220240.1, WP_066153336.1, WP_066221085.1, WP_066220603.1, WP_066221200.1, WP_082762656.1, WP_066218692.1, WP_066221139.1, WP_066163964.1, WP_066219380.1, WP_066222233.1, WP_066219309.1, WP_066218710.1, WP_066220576.1, WP_066220966.1, WP_066218689.1, WP_082762649.1, WP_082762619.1, WP_066218683.1, WP_066221064.1, WP_066220262.1, WP_066218750.1, WP_066220154.1, WP_066220597.1, WP_066221516.1, WP_066221038.1, WP_066220157.1, WP_066220234.1